One subsystem of AGORA2 Escherichia coli EC4436, a genome-scale metabolic model of Escherichia coli EC4436, version 2.01: 18 reactions and 25 genes.

1. 5-Hydroxy-L-Tryptophan Decarboxy-Lyase, EC 4.1.1.28
   5-hydroxy-L-tryptophan + H+ => CO2 + Serotonin  (cytosol)
   Genes: ECEC4436_RS02665 or WP_001005582.1
   MetaNetX MNXR95078

2. 5-Hydroxykynurenamine Decarboxy-Lyase, EC 4.1.1.28
   5-hydroxykynurenine + H+ => 5-Hydroxykynurenamine + CO2  (cytosol)
   Genes: ECEC4436_RS02665 or WP_001005582.1
   MetaNetX MNXR279

3. Acetyl Coenzyme A C-Acetyltransferase, EC 2.3.1.9
   2 Acetyl-CoA <=> Acetoacetyl-CoA + CoA  (cytosol)
   Genes: (ECEC4436_RS03230 or ECEC4436_RS11130) or (ECEC4436_RS11130 or ECEC4436_RS08485 or WP_000656027.1 or ECEC4436_RS03230)
   Rhea 21039; KEGG R00238; MetaNetX MNXR95194

4. anthranilate synthase, EC 4.1.3.27
   chorismate + L-glutamine => anthranilate + L-glutamate + H+ + Pyruvate  (cytosol)
   Genes: 1005532.3.1700_2_5.peg or 1005532.3.1701_1.peg
   MetaNetX MNXR32743

5. anthranilate phosphoribosyltransferase, EC 2.4.2.18
   anthranilate + 5-Phospho-alpha-D-ribose 1-diphosphate => Diphosphate + N-(5-Phospho-D-ribosyl)anthranilate  (cytosol)
   Genes: 1005532.3.1700_2_5.peg
   MetaNetX MNXR68365

6. phosphoribosylanthranilate isomerase, EC 5.3.1.24
   N-(5-Phospho-D-ribosyl)anthranilate <=> 1-(2-Carboxyphenylamino)-1-deoxy-D-ribulose 5-phosphate  (cytosol)
   Genes: 1005532.3.1699_9_6.peg
   MetaNetX MNXR4422

7. indole-3-glycerol-phosphate synthase, EC 4.1.1.48
   1-(2-Carboxyphenylamino)-1-deoxy-D-ribulose 5-phosphate + H+ => C-(3-Indolyl)-glycerol 3-phosphate + CO2 + H2O  (cytosol)
   Genes: 1005532.3.1699_9_6.peg
   MetaNetX MNXR3091

8. tryptophan synthase (indoleglycerol phosphate), EC 4.2.1.20
   C-(3-Indolyl)-glycerol 3-phosphate + L-serine => Glyceraldehyde 3-phosphate + H2O + L-tryptophan  (cytosol)
   Genes: 1005532.3.1697_10.peg or 1005532.3.1698_11.peg
   MetaNetX MNXR7565

9. (1S,2R)-1-C-(indol-3-yl)glycerol 3-phosphate, EC 4.2.1.20
   C-(3-Indolyl)-glycerol 3-phosphate <=> Glyceraldehyde 3-phosphate + Indole  (cytosol)
   Genes: (ECEC4436_RS17070 and ECEC4436_RS17075) or ECEC4436_RS23295
   MetaNetX MNXR9546

10. tryptophan synthase (indole), EC 4.2.1.122, 4.2.1.20
   Indole + L-serine => H2O + L-tryptophan  (cytosol)
   Genes: (ECEC4436_RS17070 and ECEC4436_RS17075) or ECEC4436_RS23295

11. L-Tryptophan Decarboxy-Lyase, EC 4.1.1.28
   H+ + L-tryptophan => CO2 + Tryptamine  (cytosol)
   Genes: WP_001005582.1 or ECEC4436_RS02665
   Rhea 30342; KEGG R00685; MetaNetX MNXR101250

12. Tryptophan 2-monooxygenase, EC 1.13.12.3
   O2 + L-tryptophan => CO2 + H2O + Indole-3-acetamide  (cytosol)
   MetaNetX MNXR7538

13. Tryptophanase (L-tryptophan) irreversible
   H2O + L-tryptophan => Indole + Ammonium + Pyruvate  (cytosol)

14. anthranilate synthase 2, EC 4.1.3.27
   chorismate + Ammonium => anthranilate + H2O + H+ + Pyruvate  (cytosol)
   Genes: (ECEC4436_RS17055 and ECEC4436_RS17060) or (WP_000052201.1 or ECEC4436_RS23480)
   MetaNetX MNXR81688

15. 5-(2-Formylethyl)-4,6-dihydroxypicolinate: NADP+ Oxidoreductase
   5-(beta-Formylethyl)-4,6-dihydroxypicolinate + H2O + NADP+ <=> 5-(beta-Carboxyethyl)-4,6-dihydroxypicolinate + 2 H+ + NADPH  (cytosol)
   Genes: WP_000799956.1 or ECEC4436_RS05650

16. 5-(2-Formylethyl)-4,6-dihydroxypicolinate: NAD+ Oxidoreductase
   5-(beta-Formylethyl)-4,6-dihydroxypicolinate + H2O + NAD+ <=> 5-(beta-Carboxyethyl)-4,6-dihydroxypicolinate + 2 H+ + NADH  (cytosol)
   Genes: ECEC4436_RS05650 or WP_000799956.1

17. Catalase, EC 1.11.1.6
   2 3-hydroxyanthranilate + 4 O2 => Cinnavalininate + 2 Hydrogen peroxide + 4 H+ + 2 superoxide  (cytosol)
   Genes: ECEC4436_RS19435 or ECEC4436_RS14715 or WP_000488340.1 or ECEC4436_RS02725
   KEGG R02670

18. Picolinic Acid Decarboxylase, EC 4.1.1.45
   cis,cis-2-amino-3-(3-oxoprop-1-enyl)but-2-enedioate + H+ => 2-aminomuconate 6-semialdehyde(1-) + CO2  (cytosol)
   Genes: WP_001301499.1
   Rhea 16560; KEGG R04323; MetaNetX MNXR102410

Subsystem: Tryptophan metabolism